AGORA2 Salmonella enterica subsp enterica serovar Typhimurium str U288: Plant polysaccharide degradation
Organism: Salmonella enterica subsp enterica serovar Typhimurium str U288
6 reactions and 4 genes.

- Apigenin 7-O-beta-D-glucoside + UDP-apiose ⇌ Apigenin 7-O-[beta-D-apiosyl-(1->2)-beta-D-glucoside] + H+ + UDP in the cytosol. UDP-apiose:apigenin 7-O-beta-D-glucoside 2-O-beta-D-apiofuranosyltransferase, encoded by STU288_RS12550.
- Arabinotriose + 2 H2O → 3 L-arabinose in the periplasm. arabinotriose arabinosidase, periplasmatic, no gene assigned.
- L-arabinose + ATP ⇌ ADP + beta-L-Arabinose 1-phosphate in the cytosol. ATP:L-arabinose 1-phosphotransferase, encoded by STU288_RS20635 or WP_000143970.1.
- H2O + Melibiose → D-Galactose + D-glucose in the cytosol. a-galactosidase (melibiose) (EC 3.2.1.22), encoded by STU288_RS21905.
- H2O + Stachyose ⇌ D-Galactose + Raffinose in the cytosol. a-galactosidase (stachyose) (EC 3.2.1.22), encoded by STU288_RS21905.
- H2O + Raffinose → D-Galactose + Sucrose in the cytosol. Raffinose galactohydrolase (EC 3.2.1.22), encoded by STU288_RS21905.

Genes: STU288_RS12550, STU288_RS20635, WP_000143970.1, STU288_RS21905